Transport, Outer Membrane Porin in Subdoligranulum variabile DSM 15176
Subsystem of EMBL GEMs Subdoligranulum variabile DSM 15176, a genome-scale metabolic model of Subdoligranulum variabile DSM 15176. It holds 25 reactions and 1 gene.
The model file names no subsystems; reactions are grouped by the subsystem or pathway that their identifiers have in BiGG, VMH, KEGG or MetaCyc, so a group may be only a fragment of its pathway.

reaction | equation | compartment | EC | gene rule | PMID
LalaDgluMdapDala (pentapeptide) transport via diffusion (extracellular to periplasm) | L-alanine-D-glutamate-meso-2,6-diaminoheptanedioate-D-alanine [extracellular space] ⇌ L-alanine-D-glutamate-meso-2,6-diaminoheptanedioate-D-alanine [periplasm] | several | - | - | -
N-Acetyl-D-glucosamine transport via diffusion (extracellular to periplasm) | N-Acetyl-D-glucosamine [extracellular space] ⇌ N-Acetyl-D-glucosamine [periplasm] | several | - | - | -
Adenine transport via diffusion (extracellular to periplasm) | Adenine [extracellular space] ⇌ Adenine [periplasm] | several | - | - | -
GlcNAc-anhMurNAc transport via diffusion (extracellular to periplasm) | N-Acetyl-D-glucosamine(anhydrous)N-Acetylmuramic acid [extracellular space] ⇌ N-Acetyl-D-glucosamine(anhydrous)N-Acetylmuramic acid [periplasm] | several | - | - | -
Calcium (Ca+2) transport via diffusion (extracellular to periplasm) | Calcium [extracellular space] ⇌ Calcium [periplasm] | several | 3.6.3.8 | - | -
Cadmium (Cd+2) transport via diffusion (extracellular to periplasm) | Cadmium [extracellular space] ⇌ Cadmium [periplasm] | several | - | - | -
Copper (Cu+2) transport via diffusion (extracellular to periplasm) | Cu2+ [extracellular space] ⇌ Cu2+ [periplasm] | several | - | - | -
L-cysteine transport via diffusion (extracellular to periplasm) | L-Cysteine [extracellular space] ⇌ L-Cysteine [periplasm] | several | - | - | -
D-Alanine transport via diffusion (extracellular to periplasm) | D-Alanine [extracellular space] ⇌ D-Alanine [periplasm] | several | - | - | -
D-arabinose transport via diffusion (extracellular to periplasm) | D Arabinose [extracellular space] ⇌ D Arabinose [periplasm] | several | - | WP_007048696.1 | -
D-fructose transport via diffusion (extracellular to periplasm) | D-Fructose [extracellular space] ⇌ D-Fructose [periplasm] | several | - | - | -
H2O transport via diffusion (extracellular to periplasm) | H2O [extracellular space] ⇌ H2O [periplasm] | several | - | none (spontaneous) | -
Potassium transport via diffusion (extracellular to periplasm) | Potassium [extracellular space] ⇌ Potassium [periplasm] | several | - | - | -
L-alanyl-L-glutamate transport via diffusion (extracellular to periplasm) | L-alanine-L-glutamate [extracellular space] ⇌ L-alanine-L-glutamate [periplasm] | several | - | - | -
L-lysine transport via diffusion (extracellular to periplasm) | L-Lysine [extracellular space] ⇌ L-Lysine [periplasm] | several | - | - | -
Magnesium (Mg+2) transport via diffusion (extracellular to periplasm) | Magnesium [extracellular space] ⇌ Magnesium [periplasm] | several | - | - | -
Manganese (Mn+2) transport via diffusion (extracellular to periplasm) | Mn2+ [extracellular space] ⇌ Mn2+ [periplasm] | several | - | - | -
Ammonia transport via diffusion (extracellular to periplasm) | Ammonium [extracellular space] ⇌ Ammonium [periplasm] | several | - | none (spontaneous) | -
Phosphate transport via diffusion (extracellular to periplasm) | Phosphate [extracellular space] ⇌ Phosphate [periplasm] | several | - | - | -
Propionate transport via diffusion | Propionate (n-C3:0) [extracellular space] ⇌ Propionate (n-C3:0) [periplasm] | several | - | - | -
Raffinose transport transport via diffusion extracellular to periplasm | Raffinose [extracellular space] ⇌ Raffinose [periplasm] | several | - | WP_007048696.1 | -
Ribose transport via diffusion (extracellular to periplasm) | D-Ribose [extracellular space] ⇌ D-Ribose [periplasm] | several | - | - | -
Sucrose transport transport via diffusion (extracellular to periplasm) | Sucrose [extracellular space] ⇌ Sucrose [periplasm] | several | - | - | -
L-xylulose transport via diffusion (extracellular to periplasm) | L-Xylulose [extracellular space] ⇌ L-Xylulose [periplasm] | several | - | - | -
Zinc (Zn+2) transport via diffusion (extracellular to periplasm) | Zinc [extracellular space] ⇌ Zinc [periplasm] | several | - | - | -